azospira_genomic (mishakula-group/community_sampling): pyridine nucleotide cycling (plants)
Organism: an organism or community that the file does not name
19 reactions and 7 genes.
The model file names no subsystems; reactions are grouped by the subsystem or pathway that their identifiers have in BiGG, VMH, KEGG or MetaCyc, so a group may be only a fragment of its pathway.

reaction | equation | compartment | EC | gene rule | PMID
Uridine 5'-monophosphate phosphohydrolase | H2O0 [oryzae_c] + UMP0 [oryzae_c] + 0.01 oryzae_NTD2_oryzae_c upper bound [fraction_reaction] → Phosphate0 [oryzae_c] + Uridine0 [oryzae_c] | several | 3.1.3.5 | oryzae_NC_016616_1_2076462_2077214 | -
Uridine ribohydrolase | H2O0 [oryzae_c] + Uridine0 [oryzae_c] + 0.01 oryzae_URIH_oryzae_c upper bound [fraction_reaction] ⇌ Uracil0 [oryzae_c] + D-Ribose0 [oryzae_c] + 0.01 oryzae_URIH_oryzae_c lower bound [fraction_reaction] | several | 3.2.2.3 | oryzae_NC_016616_1_2524691_2526337 or oryzae_NC_016616_1_3297507_3299225 | -
Uridine ribohydrolase | H2O0 [oryzae_c] + Uridine0 [oryzae_c] + 0.01 oryzae_rxn15118_oryzae_c0_oryzae_c upper bound [fraction_reaction] ⇌ Uracil0 [oryzae_c] + beta-D-Ribofuranose0 [oryzae_c] + 0.01 oryzae_rxn15118_oryzae_c0_oryzae_c lower bound [fraction_reaction] | several | 3.2.2.3 | oryzae_NC_016616_1_2524691_2526337 or oryzae_NC_016616_1_3297507_3299225 | -
Inosine 5'-monophosphate phosphohydrolase | H2O0 [oryzae_c] + IMP0 [oryzae_c] + 0.01 oryzae_NTD11_oryzae_c upper bound [fraction_reaction] → Phosphate0 [oryzae_c] + Inosine0 [oryzae_c] | several | 3.1.3.5 | oryzae_NC_016616_1_2076462_2077214 | -
Guanosine 5'-monophosphate phosphohydrolase | H2O0 [oryzae_c] + GMP0 [oryzae_c] + 0.01 oryzae_GMP5N_oryzae_c upper bound [fraction_reaction] → Phosphate0 [oryzae_c] + Guanosine0 [oryzae_c] | several | 3.1.3.5 | oryzae_NC_016616_1_2076462_2077214 | -
2'-Deoxyguanosine 5'-monophosphate phosphohydrolase | H2O0 [oryzae_c] + dGMP0 [oryzae_c] + 0.01 oryzae_NTD8_oryzae_c upper bound [fraction_reaction] → Phosphate0 [oryzae_c] + Deoxyguanosine0 [oryzae_c] | several | 3.1.3.5 | oryzae_NC_016616_1_2076462_2077214 | -
2'-Deoxyadenosine 5'-monophosphate phosphohydrolase | H2O0 [oryzae_c] + dAMP0 [oryzae_c] + 0.01 oryzae_NTD6_oryzae_c upper bound [fraction_reaction] → Phosphate0 [oryzae_c] + Deoxyadenosine0 [oryzae_c] | several | 3.1.3.5 | oryzae_NC_016616_1_2076462_2077214 | -
2'-Deoxyuridine 5'-monophosphate phosphohydrolase | H2O0 [oryzae_c] + dUMP0 [oryzae_c] + 0.01 oryzae_NTD1_oryzae_c upper bound [fraction_reaction] → Phosphate0 [oryzae_c] + Deoxyuridine0 [oryzae_c] | several | 3.1.3.5 | oryzae_NC_016616_1_2076462_2077214 | -
Xanthosine 5'-phosphate phosphohydrolase | H2O0 [oryzae_c] + XMP0 [oryzae_c] + 0.01 oryzae_NTD10_oryzae_c upper bound [fraction_reaction] → Phosphate0 [oryzae_c] + Xanthosine0 [oryzae_c] | several | 3.1.3.5 | oryzae_NC_016616_1_2076462_2077214 | -
5'-nucleotidase (dIMP) (periplasm) | H2O0 [oryzae_c] + dIMP0 [oryzae_c] + 0.01 oryzae_rxn09010_oryzae_c0_oryzae_c upper bound [fraction_reaction] → Phosphate0 [oryzae_c] + Deoxyinosine0 [oryzae_c] | several | 3.1.3.5 | oryzae_NC_016616_1_2076462_2077214 | -
NAD+ phosphohydrolase | H2O0 [oryzae_c] + NAD0 [oryzae_c] + 0.01 oryzae_NADDP_oryzae_c upper bound [fraction_reaction] → 2 H+0 [oryzae_c] + AMP0 [oryzae_c] + Nicotinamide ribonucleotide0 [oryzae_c] | several | 3.6.1.9, 3.6.1.12, 3.6.1.65 | oryzae_NC_016616_1_1599753_1600196 or oryzae_NC_016616_1_457629_457039 | -
Adenosine 5'-monophosphate phosphohydrolase | H2O0 [oryzae_c] + AMP0 [oryzae_c] + 0.01 oryzae_NTD7_oryzae_c upper bound [fraction_reaction] → Phosphate0 [oryzae_c] + Adenosine0 [oryzae_c] | several | 3.1.3.5 | oryzae_NC_016616_1_2076462_2077214 | -
ATP:nicotinamide-nucleotide adenylyltransferase | ATP0 [oryzae_c] + Nicotinamide ribonucleotide0 [oryzae_c] + 0.01 oryzae_ANNAT_oryzae_c upper bound [fraction_reaction] ⇌ PPi0 [oryzae_c] + NAD0 [oryzae_c] + 0.01 oryzae_ANNAT_oryzae_c lower bound [fraction_reaction] | several | 2.7.7.18 | oryzae_NC_016616_1_459186_458557 | -
ATP:nicotinamide-nucleotide adenylyltransferase | ATP0 [oryzae_c] + Nicotinate ribonucleotide0 [oryzae_c] + 0.01 oryzae_NNATm_oryzae_c upper bound [fraction_reaction] ⇌ PPi0 [oryzae_c] + Deamido-NAD0 [oryzae_c] + 0.01 oryzae_NNATm_oryzae_c lower bound [fraction_reaction] | several | 2.7.7.18 | oryzae_NC_016616_1_459186_458557 | -
deamido-NAD+:ammonia ligase (AMP-forming) | NH30 [oryzae_c] + ATP0 [oryzae_c] + Deamido-NAD0 [oryzae_c] + 0.01 oryzae_NADS1_oryzae_c upper bound [fraction_reaction] → PPi0 [oryzae_c] + 2 H+0 [oryzae_c] + NAD0 [oryzae_c] + AMP0 [oryzae_c] | several | 6.3.5.1 | oryzae_NC_016616_1_1773157_1774746 | -
Deamido-NAD+:L-glutamine amido-ligase (AMP-forming) | H2O0 [oryzae_c] + ATP0 [oryzae_c] + L-Glutamine0 [oryzae_c] + Deamido-NAD0 [oryzae_c] + 0.01 oryzae_DNGALh_oryzae_c upper bound [fraction_reaction] → PPi0 [oryzae_c] + 2 H+0 [oryzae_c] + NAD0 [oryzae_c] + L-Glutamate0 [oryzae_c] + AMP0 [oryzae_c] | several | 6.3.5.1 | oryzae_NC_016616_1_1773157_1774746 | -
Deamino-NAD+ nucleotidohydrolase | H2O0 [oryzae_c] + Deamido-NAD0 [oryzae_c] + 0.01 oryzae_DNADDP_oryzae_c upper bound [fraction_reaction] → 2 H+0 [oryzae_c] + AMP0 [oryzae_c] + Nicotinate ribonucleotide0 [oryzae_c] | several | 3.6.1.9, 3.6.1.12, 3.6.1.65 | oryzae_NC_016616_1_1599753_1600196 or oryzae_NC_016616_1_457629_457039 | -
Nicotinate D-ribonucleotide phosphohydrolase | H2O0 [oryzae_c] + Nicotinate ribonucleotide0 [oryzae_c] + 0.01 oryzae_NT5C_oryzae_c upper bound [fraction_reaction] → Phosphate0 [oryzae_c] + Nicotinate D-ribonucleoside0 [oryzae_c] | several | 3.1.3.5 | oryzae_NC_016616_1_2076462_2077214 | -
Nicotinamide ribonucleotide phosphohydrolase | H2O0 [oryzae_c] + Nicotinamide ribonucleotide0 [oryzae_c] + 0.01 oryzae_NMNHYD_oryzae_c upper bound [fraction_reaction] → Phosphate0 [oryzae_c] + N-Ribosylnicotinamide0 [oryzae_c] | several | 3.1.3.5 | oryzae_NC_016616_1_2076462_2077214 | -

Genes: oryzae_NC_016616_1_1599753_1600196, oryzae_NC_016616_1_457629_457039, oryzae_NC_016616_1_459186_458557, oryzae_NC_016616_1_2076462_2077214, oryzae_NC_016616_1_1773157_1774746, oryzae_NC_016616_1_2524691_2526337, oryzae_NC_016616_1_3297507_3299225